S1SBMLmodel (Benjamin-Reyes-S/Constraint_Based_Models_statistics-comparison): GABA shunt
Organism: Homo sapiens
3 reactions and 4 genes.

1. GLUDC L-Glutamate --> 4-Aminobutanoate + CO2, EC 4.1.1.15
   H + L-Glutamate -> CO2 + 4-Aminobutanoate  (cytosol)
   Genes: GAD2 or GAD1

2. ABTArm 4-Aminobutanoate + 2-Oxoglutarate --> Succinate semialdehyde + L-Glutamate, EC 2.6.1.19
   2-Oxoglutarate + 4-Aminobutanoate <-> L-Glutamate + Succinate semialdehyde  (mitochondrion)
   Genes: ABAT

3. r0178 Succinate semialdehyde + NAD+ + H2O --> Succinate + NADH + H+, EC 1.2.1.24
   H2O + NAD + Succinate semialdehyde -> 2 H + NADH + Succinate  (mitochondrion)
   Genes: ALDH5A1

Genes: GAD2, GAD1, ABAT, ALDH5A1